One subsystem of AGORA2 Escherichia coli PA40, a genome-scale metabolic model of Escherichia coli PA40, version 2.01: 4 reactions and 3 genes.

1. Dimethylallyltranstransferase, EC 2.5.1.1
   Dimethylallyl diphosphate + Isopentenyl diphosphate → Geranyl diphosphate + Diphosphate  (cytosol)
   Genes: unknown gene and BE99_RS05650 and BE99_RS21915 and unknown gene

2. Geranyltranstransferase, EC 2.5.1.10
   Geranyl diphosphate + Isopentenyl diphosphate → Farnesyl diphosphate + Diphosphate  (cytosol)
   Genes: unknown gene and BE99_RS05650 and unknown gene and BE99_RS21915

3. Farnesyltranstransferase, EC 2.5.1.29
   Farnesyl diphosphate + Isopentenyl diphosphate → 2-trans,6-trans,10-trans-geranylgeranyl diphosphate(3-) + Diphosphate  (cytosol)
   Genes: BE99_RS05650

4. Farnesyltranstransferase (Trans, Trans, Cis-Geranylgeranyl Diphosphate-Generating), EC 2.5.1.-
   Farnesyl diphosphate + Isopentenyl diphosphate → Diphosphate + trans,trans,cis-Geranylgeranyl diphosphate  (cytosol)
   Genes: BE99_RS23405

Subsystem: Cholesterol metabolism